One subsystem of AGORA 1.03 Staphylococcus warneri SG1, a genome-scale metabolic model of Staphylococcus warneri SG1: 3 reactions and 7 genes.

- 2 proton + 2 superoxide => Hydrogen peroxide + O2 in the cytosol. Superoxide Dismutase (EC 1.15.1.1), encoded by g.31042.CDS.1867 or g.31042.CDS.1867.
- Hydrogen peroxide + Reduced thioredoxin => 2 Water + Oxidized thioredoxin in the cytosol. hydrogen peroxide reductase (thioredoxin) (EC 1.11.1.15, 1.11.1.16), encoded by g.31042.CDS.1046 or g.31042.CDS.621 or g.31042.CDS.1810 or g.31042.CDS.1067 or g.31042.CDS.674.
- 2 Hydrogen peroxide => 2 Water + O2 in the cytosol. Hydrogen-Peroxide:Hydrogen-Peroxide Oxidoreductase Ec:1.11.1.6, encoded by g.31042.CDS.1577 or g.31042.CDS.1577.

Genes: g.31042.CDS.1867, g.31042.CDS.1046, g.31042.CDS.621, g.31042.CDS.1810, g.31042.CDS.1067, g.31042.CDS.674, g.31042.CDS.1577

Subsystem: ROS detoxification